beta-Lactam resistance - Buchnera aphidicola G002 (Myzus persicae)
KEGG pathway bapg01501
Organism: Buchnera aphidicola G002 (Myzus persicae) (Prokaryotes > Bacteria > Enterobacteria > Buchnera)
Projected from a reference pathway through KEGG orthologs, so not all of it need apply to this organism.
Class: Human Diseases > Drug resistance: antimicrobial

## Interactions and regulation (reference wiring, genes placed by orthology)
ompf activates beta-Lactam antibiotics.
beta-Lactam antibiotics inhibits ftsi.

## Genes
ompf (BUMPG002_CDS00238): Ompf [K09476]
ftsi (BUMPG002_CDS00373): Ftsi [K03587; EC 3.4.16.4]
